Arginine and proline metabolism in Phocaeicola plebeius DSM 17135
Subsystem of . (ModelSEED/MicrobiomeNotebooks), a genome-scale metabolic model of Phocaeicola plebeius DSM 17135. It holds 22 reactions and 18 genes.
The model file names no subsystems; reactions are grouped by the subsystem or pathway that their identifiers have in BiGG, VMH, KEGG or MetaCyc, so a group may be only a fragment of its pathway.

1. carbamoyl-phosphate:N2-succinyl-L-ornithine carbamoyltransferase (rxn14372_c0), EC 2.1.3.11
   H+ + Carbamoylphosphate + N2-Succinyl-L-ornithine -> Phosphate + N-Succinyl-L-citrulline  (cytosol)
   Genes: CDLIDF_03270

2. L-arginine carboxy-lyase (agmatine-forming) (rxn00405_c0), EC 4.1.1.19
   L-Arginine + H+ -> CO2 + Agmatine  (cytosol)
   Genes: CDLIDF_06335

3. Agmatine iminohydrolase (rxn01029_c0), EC 3.5.3.12
   H2O + Agmatine -> NH3 + N-Carbamoylputrescine  (cytosol)
   Genes: CDLIDF_14785

4. N-Carbamoylputrescine amidohydrolase (rxn00853_c0), EC 3.5.1.53
   H2O + 2 H+ + N-Carbamoylputrescine -> CO2 + NH3 + Putrescine  (cytosol)
   Genes: CDLIDF_14790

5. acetyl-CoA:putrescine N-acetyltransferase (rxn00855_c0), EC 2.3.1.57
   Acetyl-CoA + Putrescine -> CoA + H+ + N-Acetylputrescine  (cytosol)
   Genes: CDLIDF_15020

6. putrescine:2-oxoglutarate aminotransferase (rxn00856_c0), EC 2.6.1.29, 2.6.1.82
   2-Oxoglutarate + Putrescine <-> L-Glutamate + 4-Aminobutanal  (cytosol)
   Genes: CDLIDF_08235

7. ATP:L-glutamate 5-phosphotransferase (rxn00179_c0), EC 2.7.2.11
   ATP + L-Glutamate -> ADP + L-Glutamyl 5-phosphate  (cytosol)
   Genes: CDLIDF_02890

8. L-glutamate-5-semialdehyde:NADP+ 5-oxidoreductase (phosphorylating) (rxn02373_c0), EC 1.2.1.41
   NADPH + H+ + L-Glutamyl 5-phosphate -> NADP + Phosphate + L-Glutamate5-semialdehyde  (cytosol)
   Genes: CDLIDF_03275

9. L-glutamate 5-semialdehyde dehydratase (spontaneous) (rxn02374_c0)
   L-Glutamate5-semialdehyde -> H2O + H+ + 1-Pyrroline-5-carboxylate  (cytosol)

10. L-Proline:NADP+ 5-oxidoreductase (rxn00931_c0), EC 1.5.1.2
   NADP + L-Proline <-> NADPH + 2 H+ + 1-Pyrroline-5-carboxylate  (cytosol)
   Genes: CDLIDF_03035

11. L-Proline:NAD+ 5-oxidoreductase (rxn00929_c0), EC 1.5.1.2
   NAD + L-Proline <-> NADH + 2 H+ + 1-Pyrroline-5-carboxylate  (cytosol)
   Genes: CDLIDF_03035

12. L-Ornithine:2-oxo-acid aminotransferase (rxn00467_c0), EC 2.6.1.13
   L-Glutamate + L-Glutamate5-semialdehyde -> 2-Oxoglutarate + Ornithine  (cytosol)

13. N2-Acetyl-L-ornithine amidohydrolase (rxn00469_c0), EC 3.5.1.14, 3.5.1.16
   H2O + N-Acetylornithine <-> Acetate + Ornithine  (cytosol)
   Genes: CDLIDF_06765

14. N-acetyl-L-citrulline amidohydrolase (rxn15972_c0), EC 3.5.1.16
   H2O + N-Acetyl-L-citrulline <-> Acetate + Citrulline  (cytosol)
   Genes: CDLIDF_06765

15. Carbamoyl-phosphate:L-ornithine carbamoyltransferase (rxn01019_c0), EC 2.1.3.3
   Ornithine + Carbamoylphosphate -> Phosphate + H+ + Citrulline  (cytosol)

16. Acetyl-CoA:L-glutamate N-acetyltransferase (rxn00192_c0), EC 2.3.1.1
   Acetyl-CoA + L-Glutamate -> CoA + H+ + N-Acetyl-L-glutamate  (cytosol)
   Genes: CDLIDF_02810 or CDLIDF_11185 or CDLIDF_16745

17. ATP:N-acetyl-L-glutamate 5-phosphotransferase (rxn01917_c0), EC 2.7.2.8
   ATP + N-Acetyl-L-glutamate <-> ADP + n-acetylglutamyl-phosphate  (cytosol)
   Genes: CDLIDF_06340

18. N-acetyl-L-glutamate-5-semialdehyde:NADP+ 5-oxidoreductase (phosphrylating) (rxn02465_c0), EC 1.2.1.38
   NADPH + H+ + n-acetylglutamyl-phosphate -> NADP + Phosphate + 2-Acetamido-5-oxopentanoate  (cytosol)
   Genes: CDLIDF_02960 or CDLIDF_02960

19. carboxyspermidine:NADP+ oxidoreductase (rxn15947_c0), EC 1.5.1.-, 1.5.1.43
   NADPH + H+ + Putrescine + L-Aspartate4-semialdehyde <-> H2O + NADP + (2S)-2-amino-5-[(3-aminopropyl)amino]pentanoate  (cytosol)
   Genes: CDLIDF_09950

20. carboxyspermidine carboxy-lyase (spermidine-forming) (rxn15949_c0), EC 4.1.1.-, 4.1.1.96
   H+ + (2S)-2-amino-5-[(3-aminopropyl)amino]pentanoate -> CO2 + Spermidine  (cytosol)
   Genes: CDLIDF_16500

21. L-Arginine amidinohydrolase (rxn00394_c0), EC 3.5.3.1
   H2O + L-Arginine -> Ornithine + Urea  (cytosol)
   Genes: CDLIDF_11040

22. rxn05129 (rxn05129_c0)
   Phosphocreatine -> Phosphate + Creatinine  (cytosol)